# Cardiolipin Biosynthesis CL(i-14:0/19:0/21:0/23:0) (SMP0710702)

Organism: Rattus norvegicus
Category: Metabolite Pathway / Metabolic
Propagated by homology from SMP0245675

## Description
Cardiolipin (CL) is an important component of the inner mitochondrial membrane where it constitutes about 20% of the total lipid composition. It is essential for the optimal function of numerous enzymes that are involved in mitochondrial energy metabolism (Wikipedia). Cardiolipin biosynthesis occurs mainly in the mitochondria, but there also exists an alternative synthesis route for CDP-diacylglycerol that takes place in the endoplasmic reticulum. This second route may supplement this pathway. All membrane-localized enzymes are coloured dark green in the image. First, dihydroxyacetone phosphate (or glycerone phosphate) from glycolysis is used by the cytosolic enzyme glycerol-3-phosphate dehydrogenase [NAD(+)] to synthesize sn-glycerol 3-phosphate. Second, the mitochondrial outer membrane enzyme glycerol-3-phosphate acyltransferase esterifies an acyl-group to the sn-1 position of sn-glycerol 3-phosphate to form 1-acyl-sn-glycerol 3-phosphate (lysophosphatidic acid or LPA). Third, the enzyme 1-acyl-sn-glycerol-3-phosphate acyltransferase converts LPA into phosphatidic acid (PA or 1,2-diacyl-sn-glycerol 3-phosphate) by esterifying an acyl-group to the sn-2 position of the glycerol backbone. PA is then transferred to the inner mitochondrial membrane to continue cardiolipin synthesis. Fourth, magnesium-dependent phosphatidate cytidylyltransferase catalyzes the conversion of PA into CDP-diacylglycerol. Fifth, CDP-diacylglycerol--glycerol-3-phosphate 3-phosphatidyltransferase synthesizes phosphatidylglycerophosphate (PGP). Sixth, phosphatidylglycerophosphatase and protein-tyrosine phosphatase dephosphorylates PGP to form phosphatidylglycerol (PG). Last, cardiolipin synthase catalyzes the synthesis of cardiolipin by transferring a phosphatidyl group from a second CDP-diacylglycerol to PG. It requires a divalent metal cation cofactor.

## References
PMID 15057822, PMID 22673903, PMID 15489334, PMID 15632090